A KEGG organism pathway
Organism: Mycoplasmoides pneumoniae M129-B7 (Prokaryotes > Bacteria > Mycoplasmatota > Mycoplasmoides)
Derived from the reference map by orthology, which does not show that the pathway is active here.

## Reaction sequence 1
Step 1: Acetyl-CoA <=> Acetyl phosphate. Acetyl-CoA + Orthophosphate <=> CoA + Acetyl phosphate (R00230, EC 2.3.1.8). Catalysed by phosphate acetyltransferase: C985_0435.
Step 2: Acetyl phosphate <=> Acetate. ATP + Acetate <=> ADP + Acetyl phosphate (R00315, EC 2.7.2.1). Catalysed by acetate kinase: C985_0543.

## Reaction sequence 2 (genes listed for only part of it)
Step 1: CO2 + D-Ribulose 1,5-bisphosphate <=> 3-Phospho-D-glycerate. Reaction R00024. No gene is listed for this step.
Step 2: 3-Phospho-D-glycerate <=> 3-Phospho-D-glyceroyl phosphate. ATP + 3-Phospho-D-glycerate <=> ADP + 3-Phospho-D-glyceroyl phosphate (R01512, EC 2.7.2.3). Catalysed by phosphoglycerate kinase: C985_0436.
Step 3: 3-Phospho-D-glyceroyl phosphate <=> D-Glyceraldehyde 3-phosphate. D-Glyceraldehyde 3-phosphate + Orthophosphate + NAD+ <=> 3-Phospho-D-glyceroyl phosphate + NADH + H+ (R01061, EC 1.2.1.12). Catalysed by glyceraldehyde 3-phosphate dehydrogenase (phosphorylating): C985_0437.
Step 4: D-Glyceraldehyde 3-phosphate <=> Glycerone phosphate (R01015, EC 5.3.1.1). Catalysed by triosephosphate isomerase (TIM): C985_0633.
Step 5: D-Glyceraldehyde 3-phosphate + Glycerone phosphate <=> D-Fructose 1,6-bisphosphate. D-Fructose 1,6-bisphosphate <=> Glycerone phosphate + D-Glyceraldehyde 3-phosphate (R01068, EC 4.1.2.13). Catalysed by fructose-bisphosphate aldolase, class II: C985_0027.
Step 6: D-Fructose 1,6-bisphosphate <=> D-Fructose 6-phosphate. Reaction R00762. No gene is listed for this step.
Step 7: D-Fructose 6-phosphate + D-Glyceraldehyde 3-phosphate <=> D-Erythrose 4-phosphate + D-Xylulose 5-phosphate (R01067, EC 2.2.1.1). Catalysed by transketolase: C985_0087.
Step 8: D-Erythrose 4-phosphate + Glycerone phosphate <=> Sedoheptulose 1,7-bisphosphate. Sedoheptulose 1,7-bisphosphate <=> Glycerone phosphate + D-Erythrose 4-phosphate (R01829, EC 4.1.2.13). Catalysed by fructose-bisphosphate aldolase, class II: C985_0027.
Step 9: From the product of step 7: D-Erythrose 4-phosphate + D-Fructose 6-phosphate <=> Sedoheptulose 7-phosphate + D-Glyceraldehyde 3-phosphate. Reaction R08575. No gene is listed for this step.
Step 10: From the product of step 8: Sedoheptulose 1,7-bisphosphate <=> Sedoheptulose 7-phosphate. Reaction R01845. No gene is listed for this step.
Step 11: Sedoheptulose 7-phosphate + D-Glyceraldehyde 3-phosphate <=> D-Ribose 5-phosphate + D-Xylulose 5-phosphate (R01641, EC 2.2.1.1). Catalysed by transketolase: C985_0087.
Step 12: D-Ribose 5-phosphate <=> D-Ribulose 5-phosphate (R01056, EC 5.3.1.6). Catalysed by ribose 5-phosphate isomerase B: C985_0600.
Step 13: From the product of step 11: D-Xylulose 5-phosphate <=> D-Ribulose 5-phosphate. D-Ribulose 5-phosphate <=> D-Xylulose 5-phosphate (R01529, EC 5.1.3.1). Catalysed by ribulose-phosphate 3-epimerase: C985_0249.
Step 14: D-Ribulose 5-phosphate <=> D-Ribulose 1,5-bisphosphate. Reaction R01523. No gene is listed for this step.

## Reaction sequence 3 (genes listed for only part of it)
Step 1: beta-D-Glucose 6-phosphate <=> D-Glucono-1,5-lactone 6-phosphate. Reaction R02736 or R10907. No gene is listed for this step.
Step 2: D-Glucono-1,5-lactone 6-phosphate <=> 6-Phospho-D-gluconate. Reaction R02035. No gene is listed for this step.
Step 3: 6-Phospho-D-gluconate <=> D-Ribulose 5-phosphate. Reaction R01528 or R10221. No gene is listed for this step.
Step 4: D-Ribulose 5-phosphate <=> D-Xylulose 5-phosphate. Reaction R01529 (C985_0249), as in step 13 of reaction sequence 2.
Step 5: From the product of step 3: D-Ribulose 5-phosphate <=> D-Ribose 5-phosphate. Reaction R01056 (C985_0600), as in step 12 of reaction sequence 2.
Step 6: D-Ribose 5-phosphate + D-Xylulose 5-phosphate <=> Sedoheptulose 7-phosphate + D-Glyceraldehyde 3-phosphate. Reaction R01641 (C985_0087), as in step 11 of reaction sequence 2.
Step 7: Sedoheptulose 7-phosphate + D-Glyceraldehyde 3-phosphate <=> D-Erythrose 4-phosphate + D-Fructose 6-phosphate. Reaction R08575. No gene is listed for this step.
Step 8: D-Erythrose 4-phosphate + D-Xylulose 5-phosphate <=> D-Fructose 6-phosphate + D-Glyceraldehyde 3-phosphate. Reaction R01067 (C985_0087), as in step 7 of reaction sequence 2.
Step 9: D-Fructose 6-phosphate <=> alpha-D-Glucose 6-phosphate. alpha-D-Glucose 6-phosphate <=> D-Fructose 6-phosphate (R13199, EC 5.3.1.9). Catalysed by glucose-6-phosphate isomerase: C985_0248.
Step 10: alpha-D-Glucose 6-phosphate <=> beta-D-Glucose 6-phosphate (R02739, EC 5.3.1.9). Catalysed by glucose-6-phosphate isomerase: C985_0248.

## Reaction sequence 4 (genes listed for only part of it)
Step 1: Ascorbate <=> L-Ascorbate 6-phosphate. Protein N(pi)-phospho-L-histidine + Ascorbate <=> Protein histidine + L-Ascorbate 6-phosphate (R07671, EC 2.7.1.194). Catalysed by ascorbate PTS system EIIA or EIIAB component: C985_0502; ascorbate PTS system EIIB component: C985_0503; ascorbate PTS system EIIC component: C985_0504.
Step 2: L-Ascorbate 6-phosphate <=> 3-Dehydro-L-gulonate 6-phosphate. Reaction R07677. No gene is listed for this step.
Step 3: 3-Dehydro-L-gulonate 6-phosphate <=> L-Xylulose 5-phosphate. 3-Dehydro-L-gulonate 6-phosphate + H+ <=> L-Xylulose 5-phosphate + CO2 (R07125, EC 4.1.1.85). Catalysed by 3-dehydro-L-gulonate-6-phosphate decarboxylase: ulaD (C985_0501).
Step 4: L-Xylulose 5-phosphate <=> L-Ribulose 5-phosphate. L-Ribulose 5-phosphate <=> L-Xylulose 5-phosphate (R03244, EC 5.1.3.22). Catalysed by L-ribulose-5-phosphate 3-epimerase: C985_0500.
Step 5: L-Ribulose 5-phosphate <=> D-Xylulose 5-phosphate (R05850, EC 5.1.3.4). Catalysed by L-ribulose-5-phosphate 4-epimerase: araD (C985_0506).

## Further reactions
  Glycine <=> L-Serine. 5,10-Methylenetetrahydrofolate + Glycine + H2O <=> Tetrahydrofolate + L-Serine (R00945, EC 2.1.2.1). Catalysed by glycine hydroxymethyltransferase: glyA (C985_0587).
  2-Phospho-D-glycerate <=> Phosphoenolpyruvate. 2-Phospho-D-glycerate <=> Phosphoenolpyruvate + H2O (R00658, EC 4.2.1.11). Catalysed by enolase 1/2/3: C985_0611.
  10-Formyltetrahydrofolate <=> 5,10-Methenyltetrahydrofolate. 5,10-Methenyltetrahydrofolate + H2O <=> 10-Formyltetrahydrofolate + H+ (R01655, EC 3.5.4.9). Catalysed by methylenetetrahydrofolate dehydrogenase (NADP+) / methenyltetrahydrofolate cyclohydrolase: C985_0017.
  5,10-Methenyltetrahydrofolate <=> 5,10-Methylenetetrahydrofolate. 5,10-Methylenetetrahydrofolate + NADP+ <=> 5,10-Methenyltetrahydrofolate + NADPH (R01220, EC 1.5.1.5). Catalysed by methylenetetrahydrofolate dehydrogenase (NADP+) / methenyltetrahydrofolate cyclohydrolase: C985_0017.
  D-Fructose 6-phosphate <=> D-Fructose 1,6-bisphosphate. ATP + D-Fructose 6-phosphate <=> ADP + D-Fructose 1,6-bisphosphate (R00756, EC 2.7.1.11). Catalysed by 6-phosphofructokinase 1: C985_0300.
  Pyruvate <=> Phosphoenolpyruvate. ATP + Pyruvate <=> ADP + Phosphoenolpyruvate (R00200, EC 2.7.1.40). Catalysed by pyruvate kinase: C985_0301.
  Pyruvate <=> Acetyl-CoA. Pyruvate + CoA + NAD+ <=> Acetyl-CoA + CO2 + NADH + H+ (R00209, EC 1.2.1.104). Catalysed by pyruvate dehydrogenase E1 component subunit alpha: C985_0396; pyruvate dehydrogenase E1 component subunit beta: C985_0395; dihydrolipoyl dehydrogenase: C985_0393; pyruvate dehydrogenase E2 component (dihydrolipoyllysine-residue acetyltransferase): C985_0394.
  2-Oxoglutarate <=> Succinyl-CoA. 2-Oxoglutarate + CoA + NAD+ <=> Succinyl-CoA + CO2 + NADH + H+ (R08549, EC 1.2.1.105). Catalysed by dihydrolipoyl dehydrogenase: C985_0393.
  L-Glutamate <=> L-Glutamyl-tRNA(Glu). tRNA(Glu) + L-Glutamate + ATP <=> L-Glutamyl-tRNA(Glu) + Diphosphate + AMP (R05578, EC 6.1.1.17, 6.1.1.24). Catalysed by glutamyl-tRNA synthetase: C985_0683.
  D-Ribose 5-phosphate <=> 5-Phospho-alpha-D-ribose 1-diphosphate. ATP + D-Ribose 5-phosphate <=> AMP + 5-Phospho-alpha-D-ribose 1-diphosphate (R01049, EC 2.7.6.1). Catalysed by ribose-phosphate pyrophosphokinase: C985_0076.
  L-Serine <=> 5,10-Methylenetetrahydromethanopterin. L-Serine + 5,6,7,8-Tetrahydromethanopterin <=> 5,10-Methylenetetrahydromethanopterin + Glycine + H2O (R09099, EC 2.1.2.1). Catalysed by glycine hydroxymethyltransferase: glyA.
  2-Phospho-D-glycerate <=> 3-Phospho-D-glycerate (R01518, EC 5.4.2.12). Catalysed by 2,3-bisphosphoglycerate-independent phosphoglycerate mutase: C985_0632.
  alpha-D-Glucose 6-phosphate <=> beta-D-Fructose 6-phosphate (R02740, EC 5.3.1.9). Catalysed by glucose-6-phosphate isomerase: C985_0248.
  3'-Phosphoadenylyl sulfate <=> Adenylyl sulfate. 3'-Phosphoadenylyl sulfate + H2O <=> Adenylyl sulfate + Orthophosphate (R00508, EC 3.1.3.7). Catalysed by bifunctional oligoribonuclease and PAP phosphatase NrnA: C985_0141, C985_0559.
  Carbamoyl phosphate <=> Ammonia + CO2. ATP + Ammonia + HCO3- <=> ADP + Carbamoyl phosphate + H2O (R00150, EC 2.7.2.2). Catalysed by carbamate kinase: C985_0312.
  D-Glucose 1-phosphate <=> UDP-glucose. UTP + D-Glucose 1-phosphate <=> Diphosphate + UDP-glucose (R00289, EC 2.7.7.9). Catalysed by UTP--glucose-1-phosphate uridylyltransferase: C985_0670.
  D-Fructose 1-phosphate <=> Glycerone phosphate. D-Fructose 1-phosphate <=> Glycerone phosphate + D-Glyceraldehyde (R02568, EC 4.1.2.13). Catalysed by fructose-bisphosphate aldolase, class II: C985_0027.
  (S)-Lactate <=> Pyruvate. (S)-Lactate + NAD+ <=> Pyruvate + NADH + H+ (R00703, EC 1.1.1.27). Catalysed by L-lactate dehydrogenase: C985_0679.
  D-Fructose <=> D-Fructose 1-phosphate. Protein N(pi)-phospho-L-histidine + D-Fructose <=> Protein histidine + D-Fructose 1-phosphate (R03232, EC 2.7.1.202). Catalysed by fructose PTS system EIIBC or EIIC component: C985_0082.
  D-Allose 6-phosphate <=> D-Allulose 6-phosphate (R09030, EC 5.3.1.6). Catalysed by ribose 5-phosphate isomerase B: C985_0600.

The pathway described above: Microbial metabolism in diverse environments - Mycoplasmoides pneumoniae M129-B7
KEGG pathway mpb01120
Class: Pathway map

## Modules complete in this genome
  Phosphate acetyltransferase-acetate kinase pathway, acetyl-CoA => acetate (M00579)
